SRR9220382.asm1 (Gibbons-Lab/2021_microbiome_course_data): Membrane Lipid Metabolism
Organism: an organism or community that the file does not name
12 reactions and 4 genes.
The model file names no subsystems; reactions are grouped by the subsystem or pathway that their identifiers have in BiGG, VMH, KEGG or MetaCyc, so a group may be only a fragment of its pathway.

- Acetyl-CoA + Hexanoyl-CoA (n-C6:0CoA) <=> 3-Oxooctanoyl-CoA + CoA in the cytosol. Acetyl-CoA C-acyltransferase (hexanoyl-CoA) (r) (EC 2.3.1.9), no gene assigned.
- Acetyl-CoA + ATP + Bicarbonate => ADP + H+ + Malonyl CoA + Phosphate in the cytosol. Acetyl-CoA carboxylase (EC 6.4.1.2), encoded by k141_9_221 or k141_9_222 or (k141_9_221 and k141_9_222).
- Acyl carrier protein + Malonyl CoA <=> CoA + Malonyl-[acyl-carrier protein] in the cytosol. Malonyl-CoA-ACP transacylase (EC 2.3.1.-, 2.3.1.0, 2.3.1.39, 2.3.1.85, 2.3.1.86), encoded by k141_9_220.
- Decanoyl-CoA (n-C10:0CoA) + FAD <=> Trans-Dec-2-enoyl-CoA + FADH2 in the cytosol. Acyl-CoA dehydrogenase (decanoyl-CoA) (EC 1.3.99.3), no gene assigned.
- FAD + Tetradecanoyl-CoA (n-C14:0CoA) <=> FADH2 + Trans-Tetradec-2-enoyl-CoA in the cytosol. Acyl-CoA dehydrogenase (tetradecanoyl-CoA) (EC 1.3.3.6, 1.3.8.7, 1.3.8.8, 1.3.8.9, 1.3.99.-, 1.3.99.3), no gene assigned.
- Tetradecenoyl-CoA (n-C14:1CoA) <=> Trans-Tetradec-2-enoyl-CoA in the cytosol. 3-cis-2-trans-enoyl-CoA isomerase (EC 5.3.3.8), no gene assigned.
- FAD + Palmitoyl-CoA (n-C16:0CoA) <=> FADH2 + Trans-Hexadec-2-enoyl-CoA in the cytosol. Acyl-CoA dehydrogenase (hexadecanoyl-CoA) (EC 1.3.3.6, 1.3.8.7, 1.3.8.8, 1.3.8.9, 1.3.99.-, 1.3.99.3), no gene assigned.
- Hexadecenoyl-CoA (n-C16:1CoA) <=> Trans-Hexadec-2-enoyl-CoA in the cytosol. 3-cis-2-trans-enoyl-CoA isomerase (EC 5.3.3.8), no gene assigned.
- Acetyl-CoA + Oxalate <=> Acetate + Oxalyl-CoA in the cytosol. Acetyl-CoA:oxalate CoA-transferase, encoded by k141_6_54.
- Acetyl-CoA + Propanoyl-CoA <=> 3-Ocopentanoyl-CoA + CoA in the cytosol. Acetyl-CoA C-acyltransferase (3-oxovaleryl-CoA), no gene assigned.
- 3-Ocopentanoyl-CoA + H+ + NADH <=> 3-Hydroxypentoyl-CoA + NAD+ in the cytosol. 3-hydroxyacyl-CoA dehydrogenase (3-hydroxyacyl-CoA dehydrogenase (3-oxovaleryl-CoA)), no gene assigned.
- 3-Hydroxypentoyl-CoA <=> H2O + Pent-2-enoyl-CoA in the cytosol. 3-hydroxyacyl-CoA dehydratase (3-hydroxypentanoyl-CoA), no gene assigned.

Genes: k141_9_221, k141_9_222, k141_6_54, k141_9_220